Roseibacterium-elongatum (paromita98/RECONSTRUCTION-OF-GENOME-SCALE-METABOLIC-MODEL): pyruvate fermentation to propanoate I
Organism: Roseicyclus elongatus
12 reactions and 7 genes.

1. (S)-malate:NAD+ oxidoreductase (rxn00248_c0), EC 1.1.1.37
   NAD + L-Malate <-> H+ + NADH + Oxaloacetate  (cytosol)
   Genes: NZ_CP004372_1_1667996_1668865

2. (S)-2-Methyl-3-oxopropanoyl-CoA:pyruvate carboxyltransferase (rxn00678_c0), EC 2.1.3.1
   Pyruvate + D-methylmalonyl-CoA <-> Oxaloacetate + Propionyl-CoA  (cytosol)
   Genes: NZ_CP004372_1_3317902_3321339

3. Propanoyl-CoA: succinate CoA-transferase (rxn09174_c0), EC 2.8.3.27
   Succinate + Propionyl-CoA <-> Succinyl-CoA + Propionate  (cytosol)

4. (R)-Methylmalonyl-CoA CoA-carbonylmutase (rxn00602_c0), EC 5.4.99.2
   L-methylmalonyl-CoA <-> Succinyl-CoA  (cytosol)
   Genes: NZ_CP004372_1_265444_263324

5. (S)-malate hydro-lyase (fumarate-forming) (rxn00799_c0), EC 4.2.1.2
   L-Malate <-> H2O + Fumarate  (cytosol)
   Genes: NZ_CP004372_1_2637784_2636411

6. fumarate reductase (rxn08527_c0), EC 1.3.5.1
   Fumarate + Menaquinol 8 -> Succinate + Menaquinone 8  (cytosol)
   Genes: NZ_CP004372_1_1661608_1660919

7. fumarate reductase complex (i.e. FRD, involved in anaerobic respiration, repressed in aerobic respiration) (rxn09272_c0), EC 1.3.5.1
   Succinate + Ubiquinone-8 -> Fumarate + Ubiquinol-8  (cytosol)
   Genes: NZ_CP004372_1_1661608_1660919 or NZ_CP004372_1_1663525_1661729

8. fumarate reductase (rxn08528_c0), EC 1.3.5.1
   Fumarate + 2-Demethylmenaquinol 8 -> Succinate + 2-Demethylmenaquinone 8  (cytosol)
   Genes: NZ_CP004372_1_1661608_1660919

9. Succinic dehydrogenase (rxn09417_c0), EC 1.3.5.1
   Succinate + Ubiquinone-6 -> Fumarate + Ubiquinol-6  (cytosol)
   Genes: NZ_CP004372_1_1661608_1660919 or NZ_CP004372_1_1663525_1661729

10. succinate dehydrogenase (menaquinol 7:0 proton) (rxn13706_c0), EC 1.3.5.1
   Fumarate [cytosol] + mql7 [extracellular space] <-> Succinate [cytosol] + Menaquinone 7 [extracellular space]
   Genes: NZ_CP004372_1_1661608_1660919

11. succinate dehydrogenase (methylmenaquinol 7: 0proton) (rxn13707_c0), EC 1.3.5.1
   Fumarate [cytosol] + methymenaquinol 7 [extracellular space] -> Succinate [cytosol] + methylmenaquinone 7 [extracellular space]
   Genes: NZ_CP004372_1_1661608_1660919

12. Methylmalonyl-CoA epimerase (rxn01996_c0), EC 5.1.99.1
   L-methylmalonyl-CoA <-> D-methylmalonyl-CoA  (cytosol)
   Genes: NZ_CP004372_1_72079_71678

Genes: NZ_CP004372_1_1667996_1668865, NZ_CP004372_1_265444_263324, NZ_CP004372_1_3317902_3321339, NZ_CP004372_1_2637784_2636411, NZ_CP004372_1_72079_71678, NZ_CP004372_1_1661608_1660919, NZ_CP004372_1_1663525_1661729